# Cardiolipin Biosynthesis CL(a-13:0/i-17:0/i-12:0/a-25:0) (SMP0046981, PW047887)

Organism: Homo sapiens
Category: Disease

## Description
Cardiolipin (CL) is an important component of the inner mitochondrial membrane where it constitutes about 20% of the total lipid composition. It is essential for the optimal function of numerous enzymes that are involved in mitochondrial energy metabolism. (Wikipedia) Cardiolipin biosynthesis occurs mainly in the mitochondria, but there also exists an alternative synthesis route for CDP-diacylglycerol that takes place in the endoplasmic reticulum. This second route may supplement this pathway. All membrane-localized enzymes are coloured dark green in the image. First, dihydroxyacetone phosphate (or glycerone phosphate) from glycolysis is used by the cytosolic enzyme glycerol-3-phosphate dehydrogenase [NAD(+)] to synthesize sn-glycerol 3-phosphate. Second, the mitochondrial outer membrane enzyme glycerol-3-phosphate acyltransferase esterifies an acyl-group to the sn-1 position of sn-glycerol 3-phosphate to form 1-acyl-sn-glycerol 3-phosphate (lysophosphatidic acid or LPA). Third, the enzyme 1-acyl-sn-glycerol-3-phosphate acyltransferase converts LPA into phosphatidic acid (PA or 1,2-diacyl-sn-glycerol 3-phosphate) by esterifying an acyl-group to the sn-2 position of the glycerol backbone. PA is then transferred to the inner mitochondrial membrane to continue cardiolipin synthesis. Fourth, magnesium-dependent phosphatidate cytidylyltransferase catalyzes the conversion of PA into CDP-diacylglycerol. Fifth, CDP-diacylglycerol--glycerol-3-phosphate 3-phosphatidyltransferase synthesizes phosphatidylglycerophosphate (PGP). Sixth, phosphatidylglycerophosphatase and protein-tyrosine phosphatase dephosphorylates PGP to form phosphatidylglycerol (PG). Last, cardiolipin synthase catalyzes the synthesis of cardiolipin by transferring a phosphatidyl group from a second CDP-diacylglycerol to PG. It requires a divalent metal cation cofactor. Newly synthesized cardiolipins undergo remodeling, a process carried out by the enzyme tafazzin. A mutated tafazzin gene disrupts this post-synthetic remodeling and causes Barth syndrome (BTHS), an X-linked human disease (PMID: 16973164). BTHS patients seem to lack acyl specificity and consequently, many potential cardiolipin species can exist (PMID: 16226238).

## Reactions and transport
1. NADH + Dihydroxyacetone phosphate + Hydrogen Ion => NAD + Glycerol 3-phosphate; catalysed by Glycerol-3-phosphate dehydrogenase [NAD(+)], cytoplasmic (GPD1)
2. Anteisotridecanoyl-CoA + Glycerol 3-phosphate => Coenzyme A + LPA(a-13:0/0:0); catalysed by Glycerol-3-phosphate acyltransferase 1, mitochondrial (GPAM)
3. Isoheptadecanoyl-CoA + LPA(a-13:0/0:0) => Coenzyme A + PA(a-13:0/i-17:0); catalysed by 1-acyl-sn-glycerol-3-phosphate acyltransferase epsilon (AGPAT5)
4. Cytidine triphosphate + PA(a-13:0/i-17:0) => CDP-DG(a-13:0/i-17:0) + Pyrophosphate; catalysed by Phosphatidate cytidylyltransferase 2 (CDS2); EC 2.7.7.41
5. CDP-DG(a-13:0/i-17:0) + Glycerol 3-phosphate => Cytidine monophosphate + PGP(a-13:0/i-17:0); catalysed by CDP-diacylglycerol--glycerol-3-phosphate 3-phosphatidyltransferase, mitochondrial (PGS1); EC 2.7.8.5
6. Water + PGP(a-13:0/i-17:0) => Phosphate + PG(a-13:0/i-17:0); catalysed by Phosphatidylglycerophosphatase and protein-tyrosine phosphatase 1 (PTPMT1)
7. CDP-DG(i-12:0/a-25:0) + PG(a-13:0/i-17:0) => Cytidine monophosphate + CL(a-13:0/i-17:0/i-12:0/a-25:0); catalysed by Cardiolipin synthase (CRLS1)

## Linked pathways
Glycolysis via Dihydroxyacetone phosphate

## Proteins
Phosphatidate cytidylyltransferase 2 (CDS2, O95674); Cardiolipin synthase (CRLS1, Q9UJA2); CDP-diacylglycerol--glycerol-3-phosphate 3-phosphatidyltransferase, mitochondrial (PGS1, Q32NB8); Glycerol-3-phosphate acyltransferase 1, mitochondrial (GPAM, Q9HCL2); Glycerol-3-phosphate dehydrogenase [NAD(+)], cytoplasmic (GPD1, P21695); Phosphatidylglycerophosphatase and protein-tyrosine phosphatase 1 (PTPMT1, Q8WUK0); 1-acyl-sn-glycerol-3-phosphate acyltransferase epsilon (AGPAT5, Q9NUQ2)

## Metabolites
Anteisotridecanoyl-CoA; CDP-DG(a-13:0/i-17:0); CDP-DG(i-12:0/a-25:0); CL(a-13:0/i-17:0/i-12:0/a-25:0); Coenzyme A; Cytidine monophosphate; Cytidine triphosphate; Dihydroxyacetone phosphate; Glycerol 3-phosphate; Hydrogen Ion; Isoheptadecanoyl-CoA; LPA(a-13:0/0:0); NAD; NADH; PA(a-13:0/i-17:0); PG(a-13:0/i-17:0); PGP(a-13:0/i-17:0); Phosphate; Pyrophosphate; Water

## References
PMID 16678169, PMID 21173190, PMID 22409430, PMID 18238778, PMID 16460752, PMID 24549054, PMID 7772607, PMID 14702039, PMID 17974005